1395589.3 (emmamglass/PATHGENN): genome-scale metabolic model of Leptospira interrogans serovar Linhai str. 56609
File 1395589.3.sbml in the GitHub repository emmamglass/PATHGENN.

The model has 1172 reactions, 1304 metabolites and 994 genes. Metabolites by compartment: cytosol 1258, extracellular 46.
The model file names no subsystems; reactions are grouped by the subsystem or pathway that their identifiers have in BiGG, VMH, KEGG or MetaCyc, so a group may be only a fragment of its pathway.

Subsystems (reactions, genes):
- Reactions with no subsystem: 97, 157
- Purine metabolism: 72, 122
- Pyrimidine metabolism: 64, 38
- Exchange and demand reactions: 47, 0
- Porphyrin and chlorophyll metabolism: 45, 47
- Transport: 41, 0
- Fatty acid biosynthesis: 33, 24
- Cysteine and methionine metabolism: 28, 32
- Glycolysis / Gluconeogenesis: 26, 43
- Fatty acid elongation: 25, 14
- Ubiquinone and other terpenoid-quinone biosynthesis: 21, 33
- Arginine and proline metabolism: 20, 26
- Metabolism of xenobiotics by cytochrome P450: 20, 11
- Glycine, serine and threonine metabolism: 19, 25
- Valine, leucine and isoleucine degradation: 19, 34
- Valine, leucine and isoleucine biosynthesis: 18, 15
- Glycerophospholipid metabolism: 18, 21
- Phenylalanine, tyrosine and tryptophan biosynthesis: 18, 20
- Amino sugar and nucleotide sugar metabolism: 18, 24
- Phenylalanine metabolism: 17, 26
- Lipopolysaccharide biosynthesis: 17, 25
- Galactose metabolism: 16, 11
- Nicotinate and nicotinamide metabolism: 15, 19
- Folate biosynthesis: 15, 12
- Alanine, aspartate and glutamate metabolism: 14, 26
- One carbon pool by folate: 14, 12
- Fructose and mannose metabolism: 14, 16
- Pantothenate and CoA biosynthesis: 14, 17
- Citrate cycle (TCA cycle): 12, 16
- Lysine biosynthesis: 12, 14
- Tyrosine metabolism: 11, 11
- Histidine metabolism: 11, 14
- Riboflavin metabolism: 11, 8
- Terpenoid backbone biosynthesis: 11, 10
- Vitamin B6 metabolism: 11, 8
- Tryptophan metabolism: 10, 12
- Pentose phosphate pathway: 10, 14
- Glyoxylate and dicarboxylate metabolism: 9, 16
- Fatty Acid Degradation: 9, 30
- Glutathione metabolism: 9, 12
- Drug metabolism - cytochrome P450: 8, 15
- Pyruvate metabolism: 8, 14
- Glycerolipid metabolism: 8, 17
- Nitrogen metabolism: 8, 13
- Starch and sucrose metabolism: 8, 13
- Methane metabolism: 8, 8
- Thiamine metabolism: 8, 9
- Selenocompound metabolism: 7, 22
- Chloroalkane and chloroalkene degradation: 7, 13
- Drug metabolism - other enzymes: 7, 8
- Butanoate metabolism: 6, 3
- Peptidoglycan biosynthesis: 6, 11
- Geraniol degradation: 6, 7
- Streptomycin biosynthesis: 6, 11
- Glucosinolate biosynthesis: 6, 1
- Biotin metabolism: 6, 6
- Propanoate metabolism: 6, 5
- beta-Alanine metabolism: 5, 18
- Pentose and glucuronate interconversions: 5, 6
- Ascorbate and aldarate metabolism: 5, 5
- Sulfur metabolism: 5, 4
- Chlorocyclohexane and chlorobenzene degradation: 5, 5
- Benzoate degradation: 5, 6
- Inositol phosphate metabolism: 5, 6
- Aminobenzoate degradation: 4, 8
- Sphingolipid metabolism: 4, 11
- Steroid biosynthesis: 4, 3
- D-Glutamine and D-glutamate metabolism: 4, 6
- fatty acid beta-oxidation II (peroxisome): 3, 12
- Limonene and pinene degradation: 3, 5
- Steroid degradation: 3, 5
- Phenylpropanoid biosynthesis: 3, 4
- Lipoic acid metabolism: 3, 2
- alpha-Linolenic acid metabolism: 3, 2
- Penicillin and cephalosporin biosynthesis: 2, 2
- Naphthalene degradation: 2, 6
- Butirosin and neomycin biosynthesis: 2, 2
- Arachidonic acid metabolism: 2, 2
- N-Glycan biosynthesis: 2, 5
- dTDP-3-acetamido-alpha-D-fucose biosynthesis: 2, 2
- D-Alanine metabolism: 2, 4
- Biosynthesis of type II polyketide products: 2, 2
- molybdenum cofactor biosynthesis: 2, 3
- Biosynthesis of vancomycin group antibiotics: 2, 4
- Polyketide sugar unit biosynthesis: 2, 4
- Aminoacyl-tRNA biosynthesis: 2, 3
- Taurine and hypotaurine metabolism: 2, 2
- Synthesis and degradation of ketone bodies: 2, 2
- Carbon fixation in photosynthetic organisms: 2, 5
- Biosynthesis of 12-, 14- and 16-membered macrolides: 2, 1
- Phosphonate and phosphinate metabolism: 2, 1
- Primary bile acid biosynthesis: 2, 1
- pyoverdine I biosynthesis: 2, 0
- capsaicin biosynthesis: 2, 0
- Styrene degradation: 1, 3
- Biosynthesis of unsaturated fatty acids: 1, 16
- superpathway of cytosolic glycolysis (plants), pyruvate dehydrogenase and TCA cycle: 1, 5
- Retinol metabolism: 1, 6
- pyruvate fermentation to acetate and lactate I: 1, 8
- 4-hydroxyphenylacetate degradation: 1, 1
- C5-Branched dibasic acid metabolism: 1, 2
- unsaturated, even numbered fatty acid beta-oxidation: 1, 3
- Steroid hormone biosynthesis: 1, 3
- cyanate degradation: 1, 1
- Cyanoamino acid metabolism: 1, 1
- Biosynthesis of ansamycins: 1, 4
- glycerol degradation V: 1, 1
- superpathway of (Kdo)2-lipid A biosynthesis: 1, 3
- Glycosphingolipid biosynthesis - ganglio series: 1, 1
- Lysine degradation: 1, 2
- enterobacterial common antigen biosynthesis: 1, 2
- Caprolactam degradation: 1, 2
- S-methyl-5'-thioadenosine degradation III: 1, 1
- Xylene degradation: 1, 1
- Kdo transfer to lipid IVA III (Chlamydia): 1, 3
- beta-alanine biosynthesis II: 1, 1
- Indole alkaloid biosynthesis: 1, 1
- Ethylbenzene degradation: 1, 2
- superpathway of seleno-compound metabolism: 1, 2
- Ether lipid metabolism: 1, 2
- Toluene degradation: 1, 1
- benzoyl-CoA degradation I (aerobic): 1, 1
- iron reduction and absorption: 1, 0
- L-leucine degradation I: 1, 0
- L-lysine biosynthesis I: 1, 0
- L-proline biosynthesis II (from arginine): 1, 0
- nitrite-dependent anaerobic methane oxidation: 1, 0

Biomass reaction Biomass Reaction: 0.4 Protein biosynthesis + 0.15 RNA transcription + 0.05 DNA replication + 0.05 Lipid + 0.2 Cofactor Pool + 20 H2O + 20 ATP => Biomass + 20 ADP + 20 Phosphate